One subsystem of 1031746.3 (emmamglass/PATHGENN), a genome-scale metabolic model of Campylobacter hyointestinalis subsp. hyointestinalis LMG 9260: 39 reactions and 15 genes.
The model file names no subsystems; reactions are grouped by the subsystem or pathway that their identifiers have in BiGG, VMH, KEGG or MetaCyc, so a group may be only a fragment of its pathway.
The model names genes by KEGG entries, such as chyo:CHH_1375. These are probably homologs, not this organism's own genes.

1. ACCOACr, EC 6.4.1.2
   ATP + Acetyl-CoA + H2CO3 => ADP + Phosphate + H+ + Malonyl-CoA  (cytosol)
   Genes: chyo:CHH_1375 or chyo:CHH_1608 or chyo:CHH_1609 or chyo:CHH_0221

2. FabD, EC 2.3.1.39, 2.3.1.85, 2.3.1.86
   H+ + Malonyl-CoA + ACP <=> CoA + Malonyl-acyl-carrierprotein-  (cytosol)
   Genes: chyo:CHH_1554

3. 3-oxo-hexanoyl-[acyl-carrier protein] synthase, EC 2.3.1.179, 2.3.1.180, 2.3.1.41
   Butyryl-ACP + Malonyl-acyl-carrierprotein- <=> 3-Oxohexanoyl-[acp] + CO2 + ACP  (cytosol)
   Genes: chyo:CHH_1374 or aok:A3BBH6_12050

4. 3-Hydroxyhexanoyl-[Acyl-Carrier Protein] Reductase, EC 1.1.1.100, 2.3.1.85, 2.3.1.86
   D-3-Hydroxyhexanoyl-[acp] + NADP <=> NADPH + 3-Oxohexanoyl-[acp]  (cytosol)
   Genes: chyo:CHH_1372 or pmx:PERMA_1399 or nmk:CHR53_22240

5. 3-oxoacyl-[acyl-carrier-protein] synthase, EC 2.3.1.179, 2.3.1.180, 2.3.1.41
   Myristoyl-ACP + Malonyl-acyl-carrierprotein- <=> 3-oxohexadecanoyl-acp + CO2 + ACP  (cytosol)
   Genes: chyo:CHH_1374 or aok:A3BBH6_12050

6. (3R)-3-Hydroxypalmitoyl-[acyl-carrier-protein]:NADP+ oxidoreductase, EC 1.1.1.100, 2.3.1.85, 2.3.1.86
   R-3-hydroxypalmitoyl-acyl-carrierprotein- + NADP + 2 H+ <=> NADPH + 3-oxohexadecanoyl-acp  (cytosol)
   Genes: chyo:CHH_1372 or pmx:PERMA_1399 or nmk:CHR53_22240

7. 3-oxo-decanoyl-[acyl-carrier protein] synthase, EC 2.3.1.179, 2.3.1.180, 2.3.1.41
   Octanoyl-ACP + Malonyl-acyl-carrierprotein- <=> 3-oxodecanoyl-acp + CO2 + ACP  (cytosol)
   Genes: chyo:CHH_1374 or aok:A3BBH6_12050

8. (3R)-3-Hydroxydecanoyl-[acyl-carrier-protein]:NADP+ oxidoreductase, EC 1.1.1.100, 2.3.1.85, 2.3.1.86
   (R)-3-Hydroxydecanoyl-[acyl-carrier protein] + NADP <=> NADPH + H+ + 3-oxodecanoyl-acp  (cytosol)
   Genes: chyo:CHH_1372 or pmx:PERMA_1399 or nmk:CHR53_22240

9. Beta-Ketoacyl-Acp Synthetase, EC 2.3.1.179, 2.3.1.180, 2.3.1.41
   Dodecanoyl-ACP + Malonyl-acyl-carrierprotein- <=> 3-oxotetradecanoyl-acp + CO2 + ACP  (cytosol)
   Genes: chyo:CHH_1374 or aok:A3BBH6_12050

10. 3-Oxo-Meristoyl-[Acyl-Carrier Protein] Reductase, EC 1.1.1.100, 2.3.1.85, 2.3.1.86
   NADP + HMA <=> NADPH + 3-oxotetradecanoyl-acp  (cytosol)
   Genes: chyo:CHH_1372 or pmx:PERMA_1399 or nmk:CHR53_22240

11. 3-oxo-octanoyl-[acyl-carrier protein] synthase, EC 2.3.1.179, 2.3.1.180, 2.3.1.41
   Hexanoyl-ACP + H+ + Malonyl-acyl-carrierprotein- <=> 3-oxooctanoyl-acp + CO2 + ACP  (cytosol)
   Genes: chyo:CHH_1374 or aok:A3BBH6_12050

12. (3R)-3-Hydroxyoctanoyl-[acyl-carrier-protein]:NADP+ oxidoreductase, EC 1.1.1.100, 2.3.1.85, 2.3.1.86
   (R)-3-Hydroxyoctanoyl-[acyl-carrier protein] + NADP <=> NADPH + H+ + 3-oxooctanoyl-acp  (cytosol)
   Genes: chyo:CHH_1372 or pmx:PERMA_1399 or nmk:CHR53_22240

13. Acetoacetyl-[Acyl-Carrier Protein] Synthase, EC 2.3.1.179, 2.3.1.180, 2.3.1.41
   Acetyl-ACP + Malonyl-acyl-carrierprotein- <=> Acetoacetyl-ACP + CO2 + ACP  (cytosol)
   Genes: chyo:CHH_1374 or aok:A3BBH6_12050

14. (3R)-3-Hydroxybutanoyl-[acyl-carrier protein]:NADP+ oxidoreductase, EC 1.1.1.100, 2.3.1.85, 2.3.1.86
   (R)-3-Hydroxybutanoyl-[acyl-carrier protein] + NADP <=> NADPH + Acetoacetyl-ACP  (cytosol)
   Genes: chyo:CHH_1372 or pmx:PERMA_1399 or nmk:CHR53_22240

15. 3-oxo-dodecanoyl-[acyl-carrier protein] synthase, EC 2.3.1.179, 2.3.1.180, 2.3.1.41
   Decanoyl-ACP + Malonyl-acyl-carrierprotein- <=> 3-oxododecanoyl-acp + CO2 + ACP  (cytosol)
   Genes: chyo:CHH_1374 or aok:A3BBH6_12050

16. 3-Oxo-Dodecanoyl-[Acyl-Carrier Protein] Reductase, EC 1.1.1.100, 2.3.1.85, 2.3.1.86
   D-3-Hydroxydodecanoyl-[acp] + NADP <=> NADPH + 3-oxododecanoyl-acp  (cytosol)
   Genes: chyo:CHH_1372 or pmx:PERMA_1399 or nmk:CHR53_22240

17. 3-Oxoacyl-[Acyl-Carrier-Protein] Synthase Homolog, EC 2.3.1.-, 2.3.1.179, 2.3.1.41
   hexadecanoyl-acp + H+ + Malonyl-acyl-carrierprotein- <=> 3-Oxostearoyl-[acp] + CO2 + ACP  (cytosol)
   Genes: chyo:CHH_1374 or aok:A3BBH6_12050

18. C-acyltransferase(decarboxylating, oxoacyl- and enoyl-reducing), EC 1.3.1.9, 2.3.1.86
   NAD + Myristoyl-ACP <=> (2E)-Tetradecenoyl-[acp] + NADH + 2 H+  (cytosol)
   Genes: ncb:C0V82_11810 or chyo:CHH_0333

19. Fatty-Acid Synthase, EC 2.3.1.85, 2.3.1.86, 4.2.1.59
   HMA <=> H2O + (2E)-Tetradecenoyl-[acp]  (cytosol)
   Genes: chyo:CHH_1494

20. C-acyltransferase(decarboxylating, oxoacyl- and enoyl-reducing and, EC 1.3.1.10, 2.3.1.85
   NADP + Myristoyl-ACP <=> NADPH + 2 H+ + (2E)-Tetradecenoyl-[acp]  (cytosol)
   Genes: chyo:CHH_0333

21. Fatty-Acid Synthase, EC 2.3.1.85, 2.3.1.86, 4.2.1.58
   (R)-3-Hydroxyoctanoyl-[acyl-carrier protein] <=> H2O + (2E)-Octenoyl-[acp]  (cytosol)
   Genes: chyo:CHH_1494

22. Trans Oct-2-Enoyl-[Acp] Reductase, EC 1.3.1.9, 2.3.1.86
   NAD + Octanoyl-ACP <=> (2E)-Octenoyl-[acp] + NADH + H+  (cytosol)
   Genes: ncb:C0V82_11810 or chyo:CHH_0333

23. Enoyl-[Acyl-Carrier-Protein] Reductase (Nadph) (N-C8:0), EC 1.3.1.10, 1.3.1.39, 2.3.1.85
   NADPH + H+ + (2E)-Octenoyl-[acp] <=> NADP + Octanoyl-ACP  (cytosol)
   Genes: chyo:CHH_0333

24. Fatty-Acid Synthase, EC 2.3.1.85, 2.3.1.86, 4.2.1.58
   D-3-Hydroxyhexanoyl-[acp] <=> H2O + (2E)-Hexenoyl-[acp]  (cytosol)
   Genes: chyo:CHH_1494

25. Trans Hex-2-Enoyl-[Acp]-Reductase, EC 1.3.1.9, 2.3.1.86
   NAD + Hexanoyl-ACP <=> (2E)-Hexenoyl-[acp] + NADH + H+  (cytosol)
   Genes: ncb:C0V82_11810 or chyo:CHH_0333

26. Enoyl-[Acyl-Carrier-Protein] Reductase (Nadph) (N-C6:0), EC 1.3.1.10, 1.3.1.39, 2.3.1.85
   NADPH + H+ + (2E)-Hexenoyl-[acp] <=> NADP + Hexanoyl-ACP  (cytosol)
   Genes: chyo:CHH_0333

27. Fatty-Acid Synthase, EC 2.3.1.85, 2.3.1.86, 4.2.1.58
   (R)-3-Hydroxydecanoyl-[acyl-carrier protein] <=> H2O + H+ + (2E)-Decenoyl-[acp]  (cytosol)
   Genes: chyo:CHH_1494

28. 2enoyl-acp reductase (c10:0), EC 1.3.1.9, 2.3.1.86
   NAD + Decanoyl-ACP <=> (2E)-Decenoyl-[acp] + NADH + 2 H+  (cytosol)
   Genes: ncb:C0V82_11810 or chyo:CHH_0333

29. Enoyl-[Acyl-Carrier-Protein] Reductase (Nadph) (N-C10:0), EC 1.3.1.10, 2.3.1.85
   NADPH + 2 H+ + (2E)-Decenoyl-[acp] <=> NADP + Decanoyl-ACP  (cytosol)
   Genes: chyo:CHH_0333

30. Crotonoyl-[Acyl-Carrier-Protein] Hydratase, EC 4.2.1.58
   (R)-3-Hydroxybutanoyl-[acyl-carrier protein] <=> H2O + But-2-enoyl-[acyl-carrier protein]  (cytosol)
   Genes: chyo:CHH_1494

31. 2enoyl-acp reductase (c4:0), EC 1.3.1.9, 2.3.1.86
   NAD + Butyryl-ACP <=> But-2-enoyl-[acyl-carrier protein] + NADH + 2 H+  (cytosol)
   Genes: ncb:C0V82_11810 or chyo:CHH_0333

32. Enoyl-[Acyl-Carrier-Protein] Reductase (Nadph) (N-C4:0), EC 1.3.1.10
   NADPH + 2 H+ + But-2-enoyl-[acyl-carrier protein] <=> NADP + Butyryl-ACP  (cytosol)
   Genes: chyo:CHH_0333

33. Fatty-Acid Synthase, EC 2.3.1.85, 2.3.1.86, 4.2.1.58
   D-3-Hydroxydodecanoyl-[acp] <=> H2O + (2E)-Dodecenoyl-[acp]  (cytosol)
   Genes: chyo:CHH_1494

34. Trans Dodec-2-Enoyl-[Acp] Reductase, EC 1.3.1.9, 2.3.1.86
   NAD + Dodecanoyl-ACP <=> (2E)-Dodecenoyl-[acp] + NADH + 2 H+  (cytosol)
   Genes: ncb:C0V82_11810 or chyo:CHH_0333

35. Enoyl-[Acyl-Carrier-Protein] Reductase (Nadph) (N-C12:0), EC 1.3.1.10, 1.3.1.39, 2.3.1.85
   NADPH + 2 H+ + (2E)-Dodecenoyl-[acp] <=> NADP + Dodecanoyl-ACP  (cytosol)
   Genes: chyo:CHH_0333

36. Fatty-Acid Synthase, EC 2.3.1.85, 2.3.1.86, 4.2.1.61
   2 H+ + R-3-hydroxypalmitoyl-acyl-carrierprotein- <=> H2O + (2E)-Hexadecenoyl-[acp]  (cytosol)
   Genes: chyo:CHH_1494

37. 2enoyl-acp reductase (c16:0), EC 1.3.1.9, 2.3.1.86
   NAD + hexadecanoyl-acp <=> (2E)-Hexadecenoyl-[acp] + NADH + H+  (cytosol)
   Genes: ncb:C0V82_11810 or chyo:CHH_0333

38. Hexadecanoyl-[Acyl-Carrier Protein:Malonyl-Coa, EC 1.3.1.10, 2.3.1.85
   NADPH + H+ + (2E)-Hexadecenoyl-[acp] <=> NADP + hexadecanoyl-acp  (cytosol)
   Genes: chyo:CHH_0333

39. Acyl-Coenzyme A Ligase, EC 6.2.1.3
   Palmitate + ATP + CoA => Palmitoyl-CoA + PPi + AMP + H+  (cytosol)
   Genes: chyo:CHH_1644 or daq:DAQ1742_02886

Subsystem: Fatty acid biosynthesis